A KEGG organism pathway
Organism: Scytonema sp. HK-05 (Prokaryotes > Bacteria > Cyanobacteriota > Scytonema)
Genes are placed on KEGG's reference pathway by orthology. The organism may not use every step.

Reaction sequence 1:
1. Pyruvate => (S)-2-Acetolactate. (S)-2-Acetolactate + CO2 <=> 2 Pyruvate (R00226, EC 2.2.1.6). Catalysed by acetolactate synthase I/II/III large subunit: SAMD_53030, SAMD_73490, SAMD_75760; acetolactate synthase I/III small subunit: SAMD_30680.
2. (S)-2-Acetolactate <=> 3-Hydroxy-3-methyl-2-oxobutanoic acid (R05071, EC 1.1.1.86). Catalysed by ketol-acid reductoisomerase: ilvC (SAMD_38490), SAMD_47410.
3. 3-Hydroxy-3-methyl-2-oxobutanoic acid => (R)-2,3-Dihydroxy-3-methylbutanoate. (R)-2,3-Dihydroxy-3-methylbutanoate + NADP+ <=> 3-Hydroxy-3-methyl-2-oxobutanoic acid + NADPH + H+ (R04440, EC 1.1.1.86). Catalysed by ketol-acid reductoisomerase: ilvC, SAMD_47410.
  Alternative to steps 2-3: (S)-2-Acetolactate => (R)-2,3-Dihydroxy-3-methylbutanoate. (R)-2,3-Dihydroxy-3-methylbutanoate + NADP+ <=> (S)-2-Acetolactate + NADPH + H+ (R04439, EC 1.1.1.86). Catalysed by ketol-acid reductoisomerase: ilvC, SAMD_47410.
4. (R)-2,3-Dihydroxy-3-methylbutanoate => 3-Methyl-2-oxobutanoic acid. (R)-2,3-Dihydroxy-3-methylbutanoate <=> 3-Methyl-2-oxobutanoic acid + H2O (R04441, EC 4.2.1.9). Catalysed by dihydroxy-acid dehydratase: SAMD_03220, SAMD_27250.
5. 3-Methyl-2-oxobutanoic acid <=> L-Valine. L-Valine + 2-Oxoglutarate <=> 3-Methyl-2-oxobutanoic acid + L-Glutamate (R01214, EC 2.6.1.42). Catalysed by branched-chain amino acid aminotransferase: ilvE (SAMD_00110).
6. New starting compound: 2-Oxobutanoate => (S)-2-Aceto-2-hydroxybutanoate. Pyruvate + 2-Oxobutanoate <=> (S)-2-Aceto-2-hydroxybutanoate + CO2 (R08648, EC 2.2.1.6). Catalysed by acetolactate synthase I/II/III large subunit: SAMD_53030, SAMD_73490, SAMD_75760; acetolactate synthase I/III small subunit: SAMD_30680.
7. (S)-2-Aceto-2-hydroxybutanoate <=> (R)-3-Hydroxy-3-methyl-2-oxopentanoate (R05069, EC 1.1.1.86). Catalysed by ketol-acid reductoisomerase: ilvC, SAMD_47410.
8. (R)-3-Hydroxy-3-methyl-2-oxopentanoate => (R)-2,3-Dihydroxy-3-methylpentanoate. (R)-2,3-Dihydroxy-3-methylpentanoate + NADP+ <=> (R)-3-Hydroxy-3-methyl-2-oxopentanoate + NADPH + H+ (R05068, EC 1.1.1.86). Catalysed by ketol-acid reductoisomerase: ilvC, SAMD_47410.
9. (R)-2,3-Dihydroxy-3-methylpentanoate => (S)-3-Methyl-2-oxopentanoic acid. (R)-2,3-Dihydroxy-3-methylpentanoate <=> (S)-3-Methyl-2-oxopentanoic acid + H2O (R05070, EC 4.2.1.9). Catalysed by dihydroxy-acid dehydratase: SAMD_03220, SAMD_27250.
10. (S)-3-Methyl-2-oxopentanoic acid <=> L-Isoleucine. L-Isoleucine + 2-Oxoglutarate <=> (S)-3-Methyl-2-oxopentanoic acid + L-Glutamate (R02199, EC 2.6.1.42). Catalysed by branched-chain amino acid aminotransferase: ilvE.

Reaction sequence 2:
1. L-Aspartate => 4-Phospho-L-aspartate. ATP + L-Aspartate <=> ADP + 4-Phospho-L-aspartate (R00480, EC 2.7.2.4). Catalysed by aspartate kinase: SAMD_51640.
2. 4-Phospho-L-aspartate => L-Aspartate 4-semialdehyde. L-Aspartate 4-semialdehyde + Orthophosphate + NADP+ <=> 4-Phospho-L-aspartate + NADPH + H+ (R02291, EC 1.2.1.11). Catalysed by aspartate-semialdehyde dehydrogenase: SAMD_14130.
3. L-Aspartate 4-semialdehyde => (2S,4S)-4-Hydroxy-2,3,4,5-tetrahydrodipicolinate. L-Aspartate 4-semialdehyde + Pyruvate <=> (2S,4S)-4-Hydroxy-2,3,4,5-tetrahydrodipicolinate + H2O (R10147, EC 4.3.3.7). Catalysed by 4-hydroxy-tetrahydrodipicolinate synthase: SAMD_14140.
4. (2S,4S)-4-Hydroxy-2,3,4,5-tetrahydrodipicolinate => 2,3,4,5-Tetrahydrodipicolinate. 2,3,4,5-Tetrahydrodipicolinate + NAD+ + H2O <=> (2S,4S)-4-Hydroxy-2,3,4,5-tetrahydrodipicolinate + NADH + H+ (R04198, EC 1.17.1.8). Catalysed by 4-hydroxy-tetrahydrodipicolinate reductase: SAMD_32220. Alternatively: 2,3,4,5-Tetrahydrodipicolinate + NADP+ + H2O <=> (2S,4S)-4-Hydroxy-2,3,4,5-tetrahydrodipicolinate + NADPH + H+ (R04199, EC 1.17.1.8). Catalysed by 4-hydroxy-tetrahydrodipicolinate reductase: SAMD_32220.
5. 2,3,4,5-Tetrahydrodipicolinate => LL-2,6-Diaminoheptanedioate. LL-2,6-Diaminoheptanedioate + 2-Oxoglutarate <=> 2,3,4,5-Tetrahydrodipicolinate + L-Glutamate + H2O (R07613, EC 2.6.1.83). Catalysed by LL-diaminopimelate aminotransferase: SAMD_09970, SAMD_12180.
6. LL-2,6-Diaminoheptanedioate <=> meso-2,6-Diaminoheptanedioate (R02735, EC 5.1.1.7). Catalysed by diaminopimelate epimerase: SAMD_59190.
7. meso-2,6-Diaminoheptanedioate => L-Lysine. meso-2,6-Diaminoheptanedioate <=> L-Lysine + CO2 (R00451, EC 4.1.1.20). Catalysed by diaminopimelate decarboxylase: SAMD_08150.

Reaction sequence 3:
1. Glycerone phosphate <=> D-Glyceraldehyde 3-phosphate. D-Glyceraldehyde 3-phosphate <=> Glycerone phosphate (R01015, EC 5.3.1.1). Catalysed by triosephosphate isomerase (TIM): tpiA (SAMD_42990).
2. D-Glyceraldehyde 3-phosphate <=> 3-Phospho-D-glyceroyl phosphate. D-Glyceraldehyde 3-phosphate + Orthophosphate + NAD+ <=> 3-Phospho-D-glyceroyl phosphate + NADH + H+ (R01061, EC 1.2.1.12, 1.2.1.59). Catalysed by glyceraldehyde 3-phosphate dehydrogenase (phosphorylating): SAMD_36970; glyceraldehyde-3-phosphate dehydrogenase (NAD(P)+) (phosphorylating): gap2 (SAMD_22200). Alternatively: D-Glyceraldehyde 3-phosphate + Orthophosphate + NADP+ <=> 3-Phospho-D-glyceroyl phosphate + NADPH + H+ (R01063, EC 1.2.1.59). Catalysed by glyceraldehyde-3-phosphate dehydrogenase (NAD(P)+) (phosphorylating): gap2.
3. 3-Phospho-D-glyceroyl phosphate <=> 3-Phospho-D-glycerate. ATP + 3-Phospho-D-glycerate <=> ADP + 3-Phospho-D-glyceroyl phosphate (R01512, EC 2.7.2.3). Catalysed by phosphoglycerate kinase: pgk (SAMD_74660).
4. 3-Phospho-D-glycerate <=> 2-Phospho-D-glycerate. 2-Phospho-D-glycerate <=> 3-Phospho-D-glycerate (R01518, EC 5.4.2.11, 5.4.2.12). Catalysed by 2,3-bisphosphoglycerate-dependent phosphoglycerate mutase: SAMD_11460, gpm_1 (SAMD_57260); 2,3-bisphosphoglycerate-independent phosphoglycerate mutase: SAMD_46960.
5. 2-Phospho-D-glycerate <=> Phosphoenolpyruvate. 2-Phospho-D-glycerate <=> Phosphoenolpyruvate + H2O (R00658, EC 4.2.1.11). Catalysed by enolase 1/2/3: SAMD_32670.
6. Phosphoenolpyruvate => Pyruvate. ATP + Pyruvate <=> ADP + Phosphoenolpyruvate (R00200, EC 2.7.1.40). Catalysed by pyruvate kinase: SAMD_17650.

Reaction sequence 4:
1. Chorismate => Anthranilate. Chorismate + Ammonia <=> Anthranilate + Pyruvate + H2O (R00985, EC 4.1.3.27). Catalysed by anthranilate synthase component I: SAMD_49770; anthranilate synthase component II: SAMD_41390; anthranilate synthase: SAMD_40390, SAMD_66400. Alternatively: Chorismate + L-Glutamine <=> Anthranilate + Pyruvate + L-Glutamate (R00986, EC 4.1.3.27). Catalysed by anthranilate synthase component I: SAMD_49770; anthranilate synthase component II: SAMD_41390; anthranilate synthase: SAMD_40390, SAMD_66400.
2. Anthranilate => N-(5-Phospho-D-ribosyl)anthranilate. N-(5-Phospho-D-ribosyl)anthranilate + Diphosphate <=> Anthranilate + 5-Phospho-alpha-D-ribose 1-diphosphate (R01073, EC 2.4.2.18). Catalysed by anthranilate phosphoribosyltransferase: trpD (SAMD_40340).
3. N-(5-Phospho-D-ribosyl)anthranilate <=> 1-(2-Carboxyphenylamino)-1-deoxy-D-ribulose 5-phosphate (R03509, EC 5.3.1.24). Catalysed by phosphoribosylanthranilate isomerase: SAMD_09380.
4. 1-(2-Carboxyphenylamino)-1-deoxy-D-ribulose 5-phosphate => Indoleglycerol phosphate. 1-(2-Carboxyphenylamino)-1-deoxy-D-ribulose 5-phosphate <=> Indoleglycerol phosphate + CO2 + H2O (R03508, EC 4.1.1.48). Catalysed by indole-3-glycerol phosphate synthase: SAMD_40380, trpC (SAMD_48220), SAMD_66390.
5. Indoleglycerol phosphate => L-Tryptophan. L-Serine + Indoleglycerol phosphate <=> L-Tryptophan + D-Glyceraldehyde 3-phosphate + H2O (R02722, EC 4.2.1.20). Catalysed by tryptophan synthase alpha chain: SAMD_40360, SAMD_66380; tryptophan synthase beta chain: SAMD_40350, SAMD_66370; tryptophan synthase beta chain: trpB-1 (SAMD_60710).

Reaction sequence 5:
1. L-Aspartate => 4-Phospho-L-aspartate. Reaction R00480 (SAMD_51640), as in step 1 of reaction sequence 2.
2. 4-Phospho-L-aspartate => L-Aspartate 4-semialdehyde. Reaction R02291 (SAMD_14130), as in step 2 of reaction sequence 2.
3. L-Aspartate 4-semialdehyde => L-Homoserine. L-Homoserine + NAD+ <=> L-Aspartate 4-semialdehyde + NADH + H+ (R01773, EC 1.1.1.3). Catalysed by homoserine dehydrogenase: SAMD_28060. Alternatively: L-Homoserine + NADP+ <=> L-Aspartate 4-semialdehyde + NADPH + H+ (R01775, EC 1.1.1.3). Catalysed by homoserine dehydrogenase: SAMD_28060.
4. L-Homoserine => O-Phospho-L-homoserine. ATP + L-Homoserine <=> ADP + O-Phospho-L-homoserine (R01771, EC 2.7.1.39). Catalysed by homoserine kinase: SAMD_37290.
5. O-Phospho-L-homoserine => L-Threonine. O-Phospho-L-homoserine + H2O <=> L-Threonine + Orthophosphate (R01466, EC 4.2.3.1). Catalysed by threonine synthase: SAMD_56750, thrC (SAMD_74510).

Reaction sequence 6:
1. L-Glutamate => N-Acetyl-L-glutamate. Acetyl-CoA + L-Glutamate <=> CoA + N-Acetyl-L-glutamate (R00259, EC 2.3.1.1). Catalysed by amino-acid N-acetyltransferase: SAMD_49960; glutamate N-acetyltransferase / amino-acid N-acetyltransferase: SAMD_00350, argJ (SAMD_11510).
2. N-Acetyl-L-glutamate => N-Acetyl-L-glutamate 5-phosphate. ATP + N-Acetyl-L-glutamate <=> ADP + N-Acetyl-L-glutamate 5-phosphate (R02649, EC 2.7.2.8). Catalysed by acetylglutamate kinase: argB (SAMD_30550).
3. N-Acetyl-L-glutamate 5-phosphate => N-Acetyl-L-glutamate 5-semialdehyde. N-Acetyl-L-glutamate 5-semialdehyde + Orthophosphate + NADP+ <=> N-Acetyl-L-glutamate 5-phosphate + NADPH + H+ (R03443, EC 1.2.1.38). Catalysed by N-acetyl-gamma-glutamyl-phosphate reductase: SAMD_32650.
4. N-Acetyl-L-glutamate 5-semialdehyde => N-Acetylornithine. N-Acetylornithine + 2-Oxoglutarate <=> N-Acetyl-L-glutamate 5-semialdehyde + L-Glutamate (R02283, EC 2.6.1.11). Catalysed by acetylornithine/N-succinyldiaminopimelate aminotransferase: SAMD_65760.
5. N-Acetylornithine => L-Ornithine. N-Acetylornithine + L-Glutamate <=> L-Ornithine + N-Acetyl-L-glutamate (R02282, EC 2.3.1.35). Catalysed by glutamate N-acetyltransferase / amino-acid N-acetyltransferase: SAMD_00350, argJ.

Reaction sequence 7:
1. D-Fructose 6-phosphate + D-Glyceraldehyde 3-phosphate <=> D-Erythrose 4-phosphate + D-Xylulose 5-phosphate (R01067, EC 2.2.1.1). Catalysed by transketolase: SAMD_68340, SAMD_75820.
2. D-Erythrose 4-phosphate + D-Fructose 6-phosphate <=> Sedoheptulose 7-phosphate + D-Glyceraldehyde 3-phosphate. Sedoheptulose 7-phosphate + D-Glyceraldehyde 3-phosphate <=> D-Erythrose 4-phosphate + D-Fructose 6-phosphate (R08575, EC 2.2.1.2). Catalysed by transaldolase: SAMD_05950, SAMD_33920, SAMD_36990, tal_1 (SAMD_62920); transaldolase / glucose-6-phosphate isomerase: tal_2 (SAMD_75830), tal_3 (SAMD_76430).
3. Sedoheptulose 7-phosphate + D-Glyceraldehyde 3-phosphate <=> D-Ribose 5-phosphate + D-Xylulose 5-phosphate (R01641, EC 2.2.1.1). Catalysed by transketolase: SAMD_68340, SAMD_75820.
4. D-Xylulose 5-phosphate <=> D-Ribulose 5-phosphate. D-Ribulose 5-phosphate <=> D-Xylulose 5-phosphate (R01529, EC 5.1.3.1). Catalysed by ribulose-phosphate 3-epimerase: SAMD_17120, rpe (SAMD_75960), SAMD_75970.
5. D-Ribulose 5-phosphate <=> D-Ribose 5-phosphate. D-Ribose 5-phosphate <=> D-Ribulose 5-phosphate (R01056, EC 5.3.1.6). Catalysed by ribose 5-phosphate isomerase A: SAMD_16130.

Reaction sequence 8:
1. D-Ribulose 5-phosphate + Formaldehyde <=> D-arabino-Hex-3-ulose 6-phosphate (R05338, EC 4.1.2.43). Catalysed by 3-hexulose-6-phosphate synthase: rmpA (SAMD_77260).
2. D-arabino-Hex-3-ulose 6-phosphate <=> D-Fructose 6-phosphate (R05339, EC 5.3.1.27). Catalysed by 6-phospho-3-hexuloisomerase: rmpB (SAMD_77270).
3. D-Fructose 6-phosphate <=> D-Fructose 1,6-bisphosphate. ATP + D-Fructose 6-phosphate <=> ADP + D-Fructose 1,6-bisphosphate (R00756, EC 2.7.1.11). Catalysed by ATP-dependent phosphofructokinase / diphosphate-dependent phosphofructokinase: SAMD_04600.
4. D-Fructose 1,6-bisphosphate <=> D-Glyceraldehyde 3-phosphate. D-Fructose 1,6-bisphosphate <=> Glycerone phosphate + D-Glyceraldehyde 3-phosphate (R01068, EC 4.1.2.13). Catalysed by fructose-bisphosphate aldolase, class II: SAMD_01180; fructose-bisphosphate aldolase, class I: SAMD_55690, SAMD_75940, SAMD_76490.

Reaction sequence 9:
1. Oxaloacetate + Acetyl-CoA => Citrate. Citrate + CoA <=> Acetyl-CoA + H2O + Oxaloacetate (R00351, EC 2.3.3.5). Catalysed by 2-methylcitrate synthase: SAMD_30920.
2. Citrate => Isocitrate. Citrate <=> cis-Aconitate + H2O (R01325, EC 4.2.1.3). Catalysed by aconitate hydratase 2 / 2-methylisocitrate dehydratase: SAMD_05190. Then: Isocitrate <=> cis-Aconitate + H2O (R01900, EC 4.2.1.3). Catalysed by aconitate hydratase 2 / 2-methylisocitrate dehydratase: SAMD_05190. Alternatively: Citrate <=> Isocitrate (R01324, EC 4.2.1.3). Catalysed by aconitate hydratase 2 / 2-methylisocitrate dehydratase: SAMD_05190.
3. Isocitrate => 2-Oxoglutarate. Isocitrate + NADP+ <=> Oxalosuccinate + NADPH + H+ (R01899, EC 1.1.1.42). Catalysed by isocitrate dehydrogenase: SAMD_40630. Then: Oxalosuccinate <=> 2-Oxoglutarate + CO2 (R00268, EC 1.1.1.42). Catalysed by isocitrate dehydrogenase: SAMD_40630. Alternatively: Isocitrate + NADP+ <=> 2-Oxoglutarate + CO2 + NADPH + H+ (R00267, EC 1.1.1.42). Catalysed by isocitrate dehydrogenase: SAMD_40630.

Reaction sequence 10:
1. L-Glutamate => L-Glutamyl 5-phosphate. ATP + L-Glutamate <=> ADP + L-Glutamyl 5-phosphate (R00239, EC 2.7.2.11). Catalysed by glutamate 5-kinase: SAMD_11930.
2. L-Glutamyl 5-phosphate => L-Glutamate 5-semialdehyde. L-Glutamate 5-semialdehyde + Orthophosphate + NADP+ <=> L-Glutamyl 5-phosphate + NADPH + H+ (R03313, EC 1.2.1.41). Catalysed by glutamate-5-semialdehyde dehydrogenase: SAMD_13280, SAMD_15020.
3. L-Glutamate 5-semialdehyde => (S)-1-Pyrroline-5-carboxylate. L-Glutamate 5-semialdehyde <=> (S)-1-Pyrroline-5-carboxylate + H2O (R03314). Non-enzymatic.
4. (S)-1-Pyrroline-5-carboxylate => L-Proline. L-Proline + NADP+ <=> (S)-1-Pyrroline-5-carboxylate + NADPH + H+ (R01251, EC 1.5.1.2). Catalysed by pyrroline-5-carboxylate reductase: SAMD_20050.

Reaction sequence 11:
1. Carbamoyl phosphate + L-Ornithine => L-Citrulline. Carbamoyl phosphate + L-Ornithine <=> Orthophosphate + L-Citrulline (R01398, EC 2.1.3.3). Catalysed by ornithine carbamoyltransferase: SAMD_06860.
2. L-Citrulline + L-Aspartate => N-(L-Arginino)succinate. ATP + L-Citrulline + L-Aspartate <=> AMP + Diphosphate + N-(L-Arginino)succinate (R01954, EC 6.3.4.5). Catalysed by argininosuccinate synthase: argG (SAMD_29550).
3. N-(L-Arginino)succinate => L-Arginine + Fumarate. N-(L-Arginino)succinate <=> Fumarate + L-Arginine (R01086, EC 4.3.2.1). Catalysed by argininosuccinate lyase: SAMD_23020.

Reaction sequence 12:
1. L-Serine => O-Acetyl-L-serine. L-Serine + Acetyl-CoA <=> O-Acetyl-L-serine + CoA (R00586, EC 2.3.1.30). Catalysed by serine O-acetyltransferase: SAMD_18640, SAMD_33840, SAMD_48790, SAMD_74340.
2. O-Acetyl-L-serine + Hydrogen sulfide => L-Cysteine. O-Acetyl-L-serine + Hydrogen sulfide <=> L-Cysteine + Acetate (R00897, EC 2.5.1.47). Catalysed by cysteine synthase: SAMD_17960, SAMD_30210, SAMD_60840, SAMD_61120.

Reaction sequence 13 (genes listed for only part of it):
1. 5-Phospho-alpha-D-ribose 1-diphosphate => 1-(5-Phospho-D-ribosyl)-ATP. 1-(5-Phospho-D-ribosyl)-ATP + Diphosphate <=> ATP + 5-Phospho-alpha-D-ribose 1-diphosphate (R01071, EC 2.4.2.17). Catalysed by ATP phosphoribosyltransferase: SAMD_12150; ATP phosphoribosyltransferase regulatory subunit: SAMD_49200.
2. 1-(5-Phospho-D-ribosyl)-ATP => Phosphoribosyl-AMP. 1-(5-Phospho-D-ribosyl)-ATP + H2O <=> Phosphoribosyl-AMP + Diphosphate (R04035, EC 3.6.1.31). Catalysed by phosphoribosyl-AMP cyclohydrolase / phosphoribosyl-ATP pyrophosphohydrolase: SAMD_51290.
3. Phosphoribosyl-AMP => 5-(5-Phospho-D-ribosylaminoformimino)-1-(5-phosphoribosyl)-imidazole-4-carboxamide. Phosphoribosyl-AMP + H2O <=> 5-(5-Phospho-D-ribosylaminoformimino)-1-(5-phosphoribosyl)-imidazole-4-carboxamide (R04037, EC 3.5.4.19). Catalysed by phosphoribosyl-AMP cyclohydrolase / phosphoribosyl-ATP pyrophosphohydrolase: SAMD_51290.
4. 5-(5-Phospho-D-ribosylaminoformimino)-1-(5-phosphoribosyl)-imidazole-4-carboxamide <=> N-(5'-Phospho-D-1'-ribulosylformimino)-5-amino-1-(5''-phospho-D-ribosyl)-4-imidazolecarboxamide (R04640, EC 5.3.1.16). Catalysed by phosphoribosylformimino-5-aminoimidazole carboxamide ribotide isomerase: SAMD_34940.
5. N-(5'-Phospho-D-1'-ribulosylformimino)-5-amino-1-(5''-phospho-D-ribosyl)-4-imidazolecarboxamide => D-erythro-1-(Imidazol-4-yl)glycerol 3-phosphate. N-(5'-Phospho-D-1'-ribulosylformimino)-5-amino-1-(5''-phospho-D-ribosyl)-4-imidazolecarboxamide + L-Glutamine <=> D-erythro-1-(Imidazol-4-yl)glycerol 3-phosphate + 1-(5'-Phosphoribosyl)-5-amino-4-imidazolecarboxamide + L-Glutamate (R04558, EC 4.3.2.10). Catalysed by imidazole glycerol-phosphate synthase subunit HisF: SAMD_36810; imidazole glycerol-phosphate synthase subunit HisH: hisH (SAMD_14390).
6. D-erythro-1-(Imidazol-4-yl)glycerol 3-phosphate => 3-(Imidazol-4-yl)-2-oxopropyl phosphate. D-erythro-1-(Imidazol-4-yl)glycerol 3-phosphate <=> 3-(Imidazol-4-yl)-2-oxopropyl phosphate + H2O (R03457, EC 4.2.1.19). Catalysed by imidazoleglycerol-phosphate dehydratase: SAMD_42890.
7. 3-(Imidazol-4-yl)-2-oxopropyl phosphate => L-Histidinol phosphate. L-Histidinol phosphate + 2-Oxoglutarate <=> 3-(Imidazol-4-yl)-2-oxopropyl phosphate + L-Glutamate (R03243, EC 2.6.1.9). Catalysed by histidinol-phosphate aminotransferase: SAMD_12780, SAMD_36340.
8. L-Histidinol phosphate => L-Histidinol. Reaction R03013. No gene is listed for this step.
9. L-Histidinol => L-Histidinal. L-Histidinol + NAD+ <=> L-Histidinal + NADH + H+ (R03012, EC 1.1.1.23). Catalysed by histidinol dehydrogenase: SAMD_23490.
10. L-Histidinal => L-Histidine. L-Histidinal + H2O + NAD+ <=> L-Histidine + NADH + H+ (R01163, EC 1.1.1.23). Catalysed by histidinol dehydrogenase: SAMD_23490.

Reaction sequence 14 (genes listed for only part of it):
1. Phosphoenolpyruvate + D-Erythrose 4-phosphate => 2-Dehydro-3-deoxy-D-arabino-heptonate 7-phosphate. Phosphoenolpyruvate + D-Erythrose 4-phosphate + H2O <=> 2-Dehydro-3-deoxy-D-arabino-heptonate 7-phosphate + Orthophosphate (R01826, EC 2.5.1.54). Catalysed by 3-deoxy-7-phosphoheptulonate synthase: ccmA (SAMD_09570), SAMD_40330, SAMD_44800, SAMD_45640, SAMD_63910, SAMD_66410, SAMD_66440.
2. 2-Dehydro-3-deoxy-D-arabino-heptonate 7-phosphate => 3-Dehydroquinate. 2-Dehydro-3-deoxy-D-arabino-heptonate 7-phosphate <=> 3-Dehydroquinate + Orthophosphate (R03083, EC 4.2.3.4). Catalysed by 3-dehydroquinate synthase: SAMD_40420, SAMD_47970.
3. 3-Dehydroquinate => 3-Dehydroshikimate. 3-Dehydroquinate <=> 3-Dehydroshikimate + H2O (R03084, EC 4.2.1.10). Catalysed by 3-dehydroquinate dehydratase II: SAMD_07990.
4. 3-Dehydroshikimate => Shikimate. Reaction R02413. No gene is listed for this step.
5. Shikimate => Shikimate 3-phosphate. ATP + Shikimate <=> ADP + Shikimate 3-phosphate (R02412, EC 2.7.1.71). Catalysed by shikimate kinase: SAMD_30560.
6. Shikimate 3-phosphate => 5-O-(1-Carboxyvinyl)-3-phosphoshikimate. Phosphoenolpyruvate + Shikimate 3-phosphate <=> Orthophosphate + 5-O-(1-Carboxyvinyl)-3-phosphoshikimate (R03460, EC 2.5.1.19). Catalysed by 3-phosphoshikimate 1-carboxyvinyltransferase: SAMD_10310.
7. 5-O-(1-Carboxyvinyl)-3-phosphoshikimate => Chorismate. 5-O-(1-Carboxyvinyl)-3-phosphoshikimate <=> Chorismate + Orthophosphate (R01714, EC 4.2.3.5). Catalysed by chorismate synthase: SAMD_33670.

Reaction sequence 15:
1. Chorismate <=> Prephenate (R01715, EC 5.4.99.5). Catalysed by chorismate mutase: SAMD_76200; chorismate mutase: SAMD_17630.
2. Prephenate => Phenylpyruvate. Prephenate <=> Phenylpyruvate + H2O + CO2 (R01373, EC 4.2.1.51). Catalysed by prephenate dehydratase: SAMD_24170.
3. Phenylpyruvate => L-Phenylalanine. L-Phenylalanine + 2-Oxoglutarate <=> Phenylpyruvate + L-Glutamate (R00694, EC 2.6.1.1, 2.6.1.9). Catalysed by aspartate aminotransferase: SAMD_55670; histidinol-phosphate aminotransferase: SAMD_12780, SAMD_36340.

Reaction sequence 16:
1. Chorismate => Prephenate. Reaction R01715 (SAMD_76200, SAMD_17630), as in step 1 of reaction sequence 15.
2. Prephenate => 3-(4-Hydroxyphenyl)pyruvate. Prephenate + NAD+ <=> 3-(4-Hydroxyphenyl)pyruvate + CO2 + NADH + H+ (R01728, EC 1.3.1.12). Catalysed by prephenate dehydrogenase: SAMD_40440.
3. 3-(4-Hydroxyphenyl)pyruvate => L-Tyrosine. L-Tyrosine + 2-Oxoglutarate <=> 3-(4-Hydroxyphenyl)pyruvate + L-Glutamate (R00734, EC 2.6.1.1, 2.6.1.9). Catalysed by aspartate aminotransferase: SAMD_55670; histidinol-phosphate aminotransferase: SAMD_12780, SAMD_36340.

Reaction sequence 17 (genes listed for only part of it):
1. Pyruvate => (R)-2-Methylmalate. Reaction R07399. No gene is listed for this step.
2. (R)-2-Methylmalate => 2-Methylmaleate. (R)-2-Methylmalate <=> 2-Methylmaleate + H2O (R03896, EC 4.2.1.35). Catalysed by 3-isopropylmalate/(R)-2-methylmalate dehydratase large subunit: SAMD_12350; 3-isopropylmalate/(R)-2-methylmalate dehydratase small subunit: SAMD_28860.
3. 2-Methylmaleate => D-erythro-3-Methylmalate. 2-Methylmaleate + H2O <=> D-erythro-3-Methylmalate (R03898, EC 4.2.1.35). Catalysed by 3-isopropylmalate/(R)-2-methylmalate dehydratase large subunit: SAMD_12350; 3-isopropylmalate/(R)-2-methylmalate dehydratase small subunit: SAMD_28860.
4. D-erythro-3-Methylmalate => 2-Oxobutanoate. 2-Oxobutanoate + CO2 + NADH + H+ <=> D-erythro-3-Methylmalate + NAD+ (R00994, EC 1.1.1.85). Catalysed by 3-isopropylmalate dehydrogenase: SAMD_21280.

Reaction sequence 18 (genes listed for only part of it):
1. 3-Phospho-D-glycerate <=> 3-Phosphonooxypyruvate. 3-Phospho-D-glycerate + NAD+ <=> 3-Phosphonooxypyruvate + NADH + H+ (R01513, EC 1.1.1.95). Catalysed by D-3-phosphoglycerate dehydrogenase / 2-oxoglutarate reductase: SAMD_69080.
2. 3-Phosphonooxypyruvate <=> O-Phospho-L-serine. O-Phospho-L-serine + 2-Oxoglutarate <=> 3-Phosphonooxypyruvate + L-Glutamate (R04173, EC 2.6.1.52). Catalysed by phosphoserine aminotransferase: SAMD_69910.
3. O-Phospho-L-serine => L-Serine. Reaction R00582. No gene is listed for this step.

Further reactions:
  N-Succinyl-2-L-amino-6-oxoheptanedioate => N-Succinyl-LL-2,6-diaminoheptanedioate. N-Succinyl-LL-2,6-diaminoheptanedioate + 2-Oxoglutarate <=> N-Succinyl-2-L-amino-6-oxoheptanedioate + L-Glutamate (R04475, EC 2.6.1.17). Catalysed by acetylornithine/N-succinyldiaminopimelate aminotransferase: SAMD_65760.
  L-Homocysteine => L-Methionine. 5-Methyltetrahydrofolate + L-Homocysteine <=> Tetrahydrofolate + L-Methionine (R00946, EC 2.1.1.13). Catalysed by 5-methyltetrahydrofolate--homocysteine methyltransferase: SAMD_32510.
  L-Threonine => 2-Oxobutanoate. L-Threonine <=> 2-Oxobutanoate + Ammonia (R00996, EC 4.3.1.19). Catalysed by threonine dehydratase: SAMD_65210.
  L-Methionine => S-Adenosyl-L-methionine. Orthophosphate + Diphosphate + S-Adenosyl-L-methionine <=> ATP + L-Methionine + H2O (R00177, EC 2.5.1.6). Catalysed by S-adenosylmethionine synthetase: SAMD_28100.
  L-Arogenate => L-Phenylalanine. L-Arogenate <=> L-Phenylalanine + H2O + CO2 (R00691, EC 4.2.1.51). Catalysed by prephenate dehydratase: SAMD_24170.
  D-Ribose 5-phosphate => 5-Phospho-alpha-D-ribose 1-diphosphate. ATP + D-Ribose 5-phosphate <=> AMP + 5-Phospho-alpha-D-ribose 1-diphosphate (R01049, EC 2.7.6.1). Catalysed by ribose-phosphate pyrophosphokinase: SAMD_35340, SAMD_60050.
  3-Methyl-2-oxobutanoic acid => alpha-Isopropylmalate. alpha-Isopropylmalate + CoA <=> Acetyl-CoA + 3-Methyl-2-oxobutanoic acid + H2O (R01213, EC 2.3.3.13). Catalysed by 2-isopropylmalate synthase: SAMD_12990, SAMD_40990, SAMD_72970, leuA (SAMD_73210).
  alpha-Isopropylmalate => (2R,3S)-3-Isopropylmalate. (2R,3S)-3-Isopropylmalate <=> alpha-Isopropylmalate (R10170, EC 4.2.1.33). Catalysed by 3-isopropylmalate/(R)-2-methylmalate dehydratase large subunit: SAMD_12350; 3-isopropylmalate/(R)-2-methylmalate dehydratase small subunit: SAMD_28860.
  (2R,3S)-3-Isopropylmalate => 4-Methyl-2-oxopentanoate. (2R,3S)-3-Isopropylmalate + NAD+ <=> 4-Methyl-2-oxopentanoate + CO2 + NADH + H+ (R10052, EC 1.1.1.85). Catalysed by 3-isopropylmalate dehydrogenase: SAMD_21280.
  L-Aspartate <=> Oxaloacetate. L-Aspartate + 2-Oxoglutarate <=> Oxaloacetate + L-Glutamate (R00355, EC 2.6.1.1). Catalysed by aspartate aminotransferase: SAMD_55670.
  L-Aspartate => L-Asparagine. ATP + L-Aspartate + L-Glutamine + H2O <=> AMP + Diphosphate + L-Asparagine + L-Glutamate (R00578, EC 6.3.5.4). Catalysed by asparagine synthase (glutamine-hydrolysing): SAMD_38930, SAMD_43760, asnB (SAMD_60260).
  L-Glutamate => L-Glutamine. ATP + L-Glutamate + Ammonia <=> ADP + Orthophosphate + L-Glutamine (R00253, EC 6.3.1.2). Catalysed by glutamine synthetase: SAMD_72580.
  L-Threonine <=> Glycine. L-Threonine <=> Glycine + Acetaldehyde (R00751, EC 4.1.2.48). Catalysed by threonine aldolase: SAMD_23680.
  Glycine <=> L-Serine. 5,10-Methylenetetrahydrofolate + Glycine + H2O <=> Tetrahydrofolate + L-Serine (R00945, EC 2.1.2.1). Catalysed by glycine hydroxymethyltransferase: SAMD_30320.
  L-Serine => Pyruvate. L-Serine <=> Pyruvate + Ammonia (R00220, EC 4.3.1.19). Catalysed by threonine dehydratase: SAMD_65210.
  (S)-1-Pyrroline-5-carboxylate => L-Proline. L-Proline + NAD+ <=> (S)-1-Pyrroline-5-carboxylate + NADH + H+ (R01248, EC 1.5.1.2). Catalysed by pyrroline-5-carboxylate reductase: SAMD_20050.
  O-Phospho-L-serine => L-Cysteine. O-Phospho-L-serine + Hydrogen sulfide <=> L-Cysteine + Orthophosphate (R07274, EC 2.5.1.47). Catalysed by cysteine synthase: SAMD_17960, SAMD_30210, SAMD_60840, SAMD_61120.
  L-Histidinol => L-Histidine. L-Histidinol + 2 NAD+ + H2O <=> L-Histidine + 2 NADH + 2 H+ (R01158, EC 1.1.1.23). Catalysed by histidinol dehydrogenase: SAMD_23490.
  L-Leucine <=> 4-Methyl-2-oxopentanoate. L-Leucine + 2-Oxoglutarate <=> 4-Methyl-2-oxopentanoate + L-Glutamate (R01090, EC 2.6.1.42). Catalysed by branched-chain amino acid aminotransferase: ilvE.

This pathway is Biosynthesis of amino acids - Scytonema sp. HK-05.
KEGG pathway scyt01230
Class: Pathway map

This map presents a modular architecture of the biosynthesis pathways of twenty amino acids, which may be viewed as consisting of the core part and its extensions. The core part is the KEGG module for conversion of three-carbon compounds from glyceraldehyde-3P to pyruvate, together with the pathways around serine and glycine. This KEGG module is the most conserved one in the KEGG MODULE database and is found in almost all the completely sequenced genomes. The extensions are the pathways containing the reaction modules RM001, RM033, RM032, and RM002 for biosynthesis of branched-chain amino acids (left) and basic amino acids (bottom), and the pathways for biosynthesis of histidine and aromatic amino acids (top right). It is interesting to note that the so-called essential amino acids that cannot be synthesized in human and other organisms generally appear in these extensions. Furthermore, the bottom extension of basic amino acids appears to be most divergent containing multiple pathways for lysine biosynthesis and multiple gene sets for arginine biosynthesis.

Modules complete in this genome:
  Lysine biosynthesis, DAP aminotransferase pathway, aspartate => lysine (M00527)
  Valine/isoleucine biosynthesis, pyruvate => valine / 2-oxobutanoate => isoleucine (M00019)
  Cysteine biosynthesis, serine => cysteine (M00021)
  Tryptophan biosynthesis, chorismate => tryptophan (M00023)
  Ornithine biosynthesis, glutamate => ornithine (M00028)
  Formaldehyde assimilation, ribulose monophosphate pathway (M00345)
  Citrate cycle, first carbon oxidation, oxaloacetate => 2-oxoglutarate (M00010)
  Glycolysis, core module involving three-carbon compounds (M00002)
  PRPP biosynthesis, ribose-5P => PRPP (M00005)
  Pentose phosphate pathway, non-oxidative phase, fructose-6P => ribose-5P (M00007)
  Proline biosynthesis, glutamate => proline (M00015)
  Threonine biosynthesis, aspartate => homoserine => threonine (M00018)
  Isoleucine biosynthesis, threonine => 2-oxobutanoate => isoleucine (M00570)
  Pentose phosphate pathway, archaea, fructose-6P => ribose-5P (M00580)
  Leucine biosynthesis, 2-oxoisovalerate => 2-oxoisocaproate (M00432)
  Arginine biosynthesis, ornithine => arginine (M00844)
